Pathway: Terpenoid backbone biosynthesis - Methylobacterium sp. XJLW
KEGG pathway metx00900
Organism: Methylobacterium sp. XJLW (Prokaryotes > Bacteria > Alphaproteobacteria > Methylobacterium)
Genes are placed on KEGG's reference pathway by orthology. The organism may not use every step.
Only part of this genome's gene assignments is listed here.
Class: Metabolism > Metabolism of terpenoids and polyketides

Terpenoids, also known as isoprenoids, are a large class of natural products consisting of isoprene (C5) units. There are two biosynthetic pathways, the mevalonate pathway and the non-mevalonate pathway or the MEP/DOXP pathway, for the terpenoid building blocks: isopentenyl diphosphate (IPP) and dimethylallyl diphosphate (DMAPP). The action of prenyltransferases then generates higher-order building blocks: geranyl diphosphate (GPP), farsenyl diphosphate (FPP), and geranylgeranyl diphosphate (GGPP), which are the precursors of monoterpenoids (C10), sesquiterpenoids (C15), and diterpenoids (C20), respectively. Condensation of these building blocks gives rise to the precursors of sterols (C30) and carotenoids (C40). The MEP/DOXP pathway is absent in higher animals and fungi, but in green plants the MEP/DOXP and mevalonate pathways co-exist in separate cellular compartments. The MEP/DOXP pathway, operating in the plastids, is responsible for the formation of essential oil monoterpenes and linalyl acetate, some sesquiterpenes, diterpenes, and carotenoids and phytol. The mevalonate pathway, operating in the cytosol, gives rise to triterpenes, sterols, and most sesquiterpenes.

C10-C20 isoprenoid biosynthesis, bacteria (module M00364, partly present):
(1) Dimethylallyl diphosphate + Isopentenyl diphosphate => Geranyl diphosphate. Dimethylallyl diphosphate + Isopentenyl diphosphate <=> Diphosphate + Geranyl diphosphate (R01658, EC 2.5.1.1). Catalysed by farnesyl diphosphate synthase: A3862_27870.
(2) Geranyl diphosphate + Isopentenyl diphosphate => trans,trans-Farnesyl diphosphate. Geranyl diphosphate + Isopentenyl diphosphate <=> Diphosphate + trans,trans-Farnesyl diphosphate (R02003, EC 2.5.1.10). Catalysed by farnesyl diphosphate synthase: A3862_27870.
(3) trans,trans-Farnesyl diphosphate + Isopentenyl diphosphate => Geranylgeranyl diphosphate. Reaction R02061.

Further reactions:
* Acetyl-CoA <=> Acetoacetyl-CoA. 2 Acetyl-CoA <=> CoA + Acetoacetyl-CoA (R00238, EC 2.3.1.9). Catalysed by acetyl-CoA C-acetyltransferase: A3862_02225, A3862_05550, A3862_09135, A3862_25280, A3862_27095.
* 2-C-Methyl-D-erythritol 4-phosphate => 4-(Cytidine 5'-diphospho)-2-C-methyl-D-erythritol. 2-C-Methyl-D-erythritol 4-phosphate + CTP <=> 4-(Cytidine 5'-diphospho)-2-C-methyl-D-erythritol + Diphosphate (R05633, EC 2.7.7.60). Catalysed by 2-C-methyl-D-erythritol 4-phosphate cytidylyltransferase / 2-C-methyl-D-erythritol 2,4-cyclodiphosphate synthase: ispDF (A3862_19955).
* 2-Phospho-4-(cytidine 5'-diphospho)-2-C-methyl-D-erythritol => 2-C-Methyl-D-erythritol 2,4-cyclodiphosphate. 2-Phospho-4-(cytidine 5'-diphospho)-2-C-methyl-D-erythritol <=> 2-C-Methyl-D-erythritol 2,4-cyclodiphosphate + CMP (R05637, EC 4.6.1.12). Catalysed by 2-C-methyl-D-erythritol 4-phosphate cytidylyltransferase / 2-C-methyl-D-erythritol 2,4-cyclodiphosphate synthase: ispDF.
